One subsystem of complete metabolite info (LewisLabUCSD/celegans_reconciliation), a genome-scale metabolic model of an organism or community that the file does not name: 10 reactions and 7 genes.

1. Phosphoacetylglucosamine mutase, EC 5.4.2.3
   N-Acetyl-D-glucosamine 1-phosphate ⇌ N-Acetyl-D-glucosamine 6-phosphate  (nucleus)
   Genes: F21D5.1
   Note: proteins: F21D5.1

2. Glucosamine-phosphate N-acetyltransferase, EC 2.3.1.4
   Acetyl-CoA [nucleus] + D-Glucosamine [extracellular space] ⇌ N-Acetyl-D-glucosamine 6-phosphate [nucleus] + guln [cytosol] + Coenzyme A [mitochondrion]
   Genes: gna-1
   Note: proteins: B0024.12

3. Phosphoacetylglucosamine mutase, EC 5.4.2.3
   N-Acetyl-D-glucosamine 1-phosphate ⇌ N-Acetyl-D-glucosamine 6-phosphate  (cytosol)
   Genes: F21D5.1
   Note: proteins: F21D5.1

4. Glucosamine-phosphate N-acetyltransferase, EC 2.3.1.4
   Acetyl-CoA [cytosol] + D-Glucosamine [extracellular space] ⇌ N-Acetyl-D-glucosamine 6-phosphate [cytosol] + Guanine [mitochondrion] + CO2 [nucleus]
   Genes: (gna-2) or (gna-1)
   Note: proteins: T23G11.2, B0024.12

5. UDP-N-acetylglucosamine pyrophosphorylase, EC 2.7.7.23
   N-Acetyl-D-glucosamine 1-phosphate [cytosol] + Guanine [mitochondrion] + Urea [cytosol] ⇌ L-Tyrosine [nucleus] + polypeptide [cytosol]
   Genes: C36A4.4
   Note: proteins: C36A4.4

6. UDP-N-acetylglucosamine 4-epimerase, EC 5.1.3.7
   L-Tyrosine [nucleus] → udhdodgl [cytosol]
   Genes: gale-1
   Note: proteins: MONOMER909-4058

7. Glucosamine--fructose-6-phosphate aminotransferase (isomerizing), EC 2.6.1.16
   D Fructose 2 6 bisphosphate C6H10O12P2 [nucleus] + glc2Man9GlcNac2Asn [mitochondrion] ⇌ L-Glutamine [extracellular space] + D-Glucosamine [extracellular space]
   Genes: (F07A11.2) or (F22B3.4)
   Note: proteins: F07A11.2, F22B3.4

8. Glucosamine-phosphate N-acetyltransferase, EC 2.3.1.4
   Acetyl-CoA [mitochondrion] + D-Glucosamine [extracellular space] ⇌ N-Acetyl-D-glucosamine 6-phosphate [mitochondrion] + L-Gulono-1,4-lactone [cytosol] + Coenzyme A [extracellular space]
   Genes: gna-2
   Note: proteins: T23G11.2

9. Glucosamine--fructose-6-phosphate aminotransferase (isomerizing), EC 2.6.1.16
   D-Fructose 6-phosphate [cytosol] + D-Gluconate [cytosol] ⇌ L-Glutaminyl-tRNA(Gln) [cytosol] + D-Glucosamine [extracellular space]
   Genes: F22B3.4
   Note: proteins: F22B3.4

10. UDP-N-acetylglucosamine 4-epimerase, EC 5.1.3.7
   L-Tyrosine [mitochondrion] → UDP C9H11N2O12P2 [extracellular space]
   Genes: gale-1
   Note: proteins: MONOMER909-4058

Subsystem: Aminosugar Metabolism